Pathway: Butanoate metabolism - Arthrobacter sp. PAMC 25486
KEGG pathway arm00650
Organism: Arthrobacter sp. PAMC 25486 (Prokaryotes > Bacteria > Actinomycetota > Arthrobacter)
Derived from the reference map by orthology, which does not show that the pathway is active here.
Class: Metabolism > Carbohydrate metabolism

GABA (gamma-Aminobutyrate) shunt (module M00027, complete in this genome):
1. L-Glutamate => 4-Aminobutanoate. L-Glutamate <=> 4-Aminobutanoate + CO2 (R00261, EC 4.1.1.15). Catalysed by glutamate decarboxylase: ART_1112.
2. 4-Aminobutanoate <=> Succinate semialdehyde. 4-Aminobutanoate + 2-Oxoglutarate <=> Succinate semialdehyde + L-Glutamate (R01648, EC 2.6.1.19). Catalysed by 4-aminobutyrate aminotransferase / (S)-3-amino-2-methylpropionate transaminase / 5-aminovalerate transaminase: ART_2256.
3. Succinate semialdehyde => Succinate. Succinate semialdehyde + NAD+ + H2O <=> Succinate + NADH + H+ (R00713, EC 1.2.1.16). Catalysed by succinate-semialdehyde dehydrogenase / glutarate-semialdehyde dehydrogenase: ART_3985. Alternatively: Succinate semialdehyde + NADP+ + H2O <=> Succinate + NADPH + H+ (R00714, EC 1.2.1.16, 1.2.1.79). Catalysed by succinate-semialdehyde dehydrogenase / glutarate-semialdehyde dehydrogenase: ART_3985.

Further reactions:
Acetyl-CoA <=> Acetoacetyl-CoA. 2 Acetyl-CoA <=> CoA + Acetoacetyl-CoA (R00238, EC 2.3.1.9). Catalysed by acetyl-CoA C-acetyltransferase: ART_0717, ART_3450, ART_0689, ART_2137, ART_1761.
Acetoacetate <=> (R)-3-Hydroxybutanoate. (R)-3-Hydroxybutanoate + NAD+ <=> Acetoacetate + NADH + H+ (R01361, EC 1.1.1.30). Catalysed by 3-hydroxybutyrate dehydrogenase: ART_3673.
Acetoacetate <=> Acetoacetyl-CoA. Succinyl-CoA + Acetoacetate <=> Succinate + Acetoacetyl-CoA (R00410, EC 2.8.3.5). Catalysed by 3-oxoacid CoA-transferase subunit A: ART_3452, ART_4231; 3-oxoacid CoA-transferase subunit B: ART_3451, ART_4232.
Succinate <=> Fumarate. Quinone + Succinate <=> Hydroquinone + Fumarate (R02164, EC 1.3.5.1). Catalysed by succinate dehydrogenase flavoprotein subunit: ART_3898, ART_0448, ART_0344; succinate dehydrogenase iron-sulfur subunit: ART_3897, ART_0343; succinate dehydrogenase cytochrome b subunit: ART_3900, ART_0345; succinate dehydrogenase membrane anchor subunit: ART_3899.
Pyruvate => (S)-2-Acetolactate. (S)-2-Acetolactate + CO2 <=> 2 Pyruvate (R00226, EC 2.2.1.6). Catalysed by acetolactate synthase I/II/III large subunit: ART_3769, ART_1370, ART_2657, ART_3581; acetolactate synthase I/III small subunit: ART_1369.
(R)-Acetoin <=> (R,R)-Butane-2,3-diol. (R,R)-Butane-2,3-diol + NAD+ <=> (R)-Acetoin + NADH + H+ (R02946, EC 1.1.1.4). Catalysed by (R,R)-butanediol dehydrogenase / meso-butanediol dehydrogenase / diacetyl reductase: ART_3026.
Diacetyl => (R)-Acetoin. (R)-Acetoin + NAD+ <=> Diacetyl + NADH + H+ (R02855, EC 1.1.1.303). Catalysed by (R,R)-butanediol dehydrogenase / meso-butanediol dehydrogenase / diacetyl reductase: ART_3026.
Crotonoyl-CoA <=> (S)-3-Hydroxybutanoyl-CoA. (S)-3-Hydroxybutanoyl-CoA <=> Crotonoyl-CoA + H2O (R03026, EC 4.2.1.150, 4.2.1.17). Catalysed by short-chain-enoyl-CoA hydratase: ART_2324; 3-hydroxyacyl-CoA dehydrogenase / enoyl-CoA hydratase / 3-hydroxybutyryl-CoA epimerase: ART_1760.
(S)-3-Hydroxybutanoyl-CoA <=> Acetoacetyl-CoA. (S)-3-Hydroxybutanoyl-CoA + NAD+ <=> Acetoacetyl-CoA + NADH + H+ (R01975, EC 1.1.1.35). Catalysed by 3-hydroxyacyl-CoA dehydrogenase / enoyl-CoA hydratase / 3-hydroxybutyryl-CoA epimerase: ART_1760.
(S)-3-Hydroxybutanoyl-CoA <=> Acetoacetyl-CoA. (S)-3-Hydroxybutanoyl-CoA + NADP+ <=> Acetoacetyl-CoA + NADPH + H+ (R01976, EC 1.1.1.157). Catalysed by 3-hydroxybutyryl-CoA dehydrogenase: ART_3797, ART_2323, ART_3572.
(S)-3-Hydroxybutanoyl-CoA <=> (R)-3-Hydroxybutanoyl-CoA (R03276, EC 5.1.2.3). Catalysed by 3-hydroxyacyl-CoA dehydrogenase / enoyl-CoA hydratase / 3-hydroxybutyryl-CoA epimerase: ART_1760.
Succinyl-CoA <=> Succinate. Succinyl-CoA + Acetate <=> Acetyl-CoA + Succinate (R10343, EC 2.8.3.18). Catalysed by succinyl-CoA:acetate CoA-transferase: ART_3835.
meso-2,3-Butanediol <=> (S)-Acetoin. meso-2,3-Butanediol + NAD+ <=> (S)-Acetoin + NADH + H+ (R10504, EC 1.1.1.-). Catalysed by (R,R)-butanediol dehydrogenase / meso-butanediol dehydrogenase / diacetyl reductase: ART_3026.

Compounds on the reference map, across all species:
Pyruvate; Acetyl-CoA; L-Glutamate; 2-Oxoglutarate; Succinate; Succinyl-CoA; Fumarate; Methanol; Butanoyl-CoA; Acetoacetate; Acetone; Succinate semialdehyde; Butanoic acid; Acetoacetyl-CoA; 4-Aminobutanoate; (S)-3-Hydroxy-3-methylglutaryl-CoA; (R)-Malate; Diacetyl; (R)-Acetoin; Crotonoyl-CoA; 4-Hydroxybutanoic acid; (R)-3-Hydroxybutanoate; (S)-3-Hydroxybutanoyl-CoA; Maleic acid; Butanal; (S)-Acetoin; Propan-2-ol; Vinylacetyl-CoA; Glutaconyl-1-CoA; Butanoylphosphate; 2-Hydroxyglutarate; (R,R)-Butane-2,3-diol; (S,S)-Butane-2,3-diol; 2-Hydroxyglutaryl-CoA; (R)-3-Hydroxybutanoyl-CoA; (R)-3-((R)-3-Hydroxybutanoyloxy)butanoate; (S)-2-Acetolactate; 1-Butanol; Poly-beta-hydroxybutyrate; 3-Butynoate; 3-Butyn-1-al; 3-Butyn-1-ol; 4-Hydroxybutyryl-CoA; Methyl acetate; meso-2,3-Butanediol; Propane; Butane

Modules complete in this genome:
GABA (gamma-Aminobutyrate) shunt (M00027)

Related pathways:
Glycolysis / Gluconeogenesis; Citrate cycle (TCA cycle); Alanine, aspartate and glutamate metabolism; Arginine and proline metabolism; Pyruvate metabolism; Vitamin B6 metabolism
